Cardiolipin Biosynthesis CL(20:2(11Z,14Z)/22:5(4Z,7Z,10Z,13Z,16Z)/20:5(5Z,8Z,11Z,14Z,17Z)/18:4(6Z,9Z,12Z,15Z)) (PW255436)

Organism: Homo sapiens
Category: Metabolic

Summary:
Cardiolipin (CL) is an important component of the inner mitochondrial membrane where it constitutes about 20% of the total lipid composition. It is essential for the optimal function of numerous enzymes that are involved in mitochondrial energy metabolism (Wikipedia). Cardiolipin biosynthesis occurs mainly in the mitochondria, but there also exists an alternative synthesis route for CDP-diacylglycerol that takes place in the endoplasmic reticulum. This second route may supplement this pathway. All membrane-localized enzymes are coloured dark green in the image. First, dihydroxyacetone phosphate (or glycerone phosphate) from glycolysis is used by the cytosolic enzyme glycerol-3-phosphate dehydrogenase [NAD(+)] to synthesize sn-glycerol 3-phosphate. Second, the mitochondrial outer membrane enzyme glycerol-3-phosphate acyltransferase esterifies an acyl-group to the sn-1 position of sn-glycerol 3-phosphate to form 1-acyl-sn-glycerol 3-phosphate (lysophosphatidic acid or LPA). Third, the enzyme 1-acyl-sn-glycerol-3-phosphate acyltransferase converts LPA into phosphatidic acid (PA or 1,2-diacyl-sn-glycerol 3-phosphate) by esterifying an acyl-group to the sn-2 position of the glycerol backbone. PA is then transferred to the inner mitochondrial membrane to continue cardiolipin synthesis. Fourth, magnesium-dependent phosphatidate cytidylyltransferase catalyzes the conversion of PA into CDP-diacylglycerol. Fifth, CDP-diacylglycerol--glycerol-3-phosphate 3-phosphatidyltransferase synthesizes phosphatidylglycerophosphate (PGP). Sixth, phosphatidylglycerophosphatase and protein-tyrosine phosphatase dephosphorylates PGP to form phosphatidylglycerol (PG). Last, cardiolipin synthase catalyzes the synthesis of cardiolipin by transferring a phosphatidyl group from a second CDP-diacylglycerol to PG. It requires a divalent metal cation cofactor.

Proteins:
Glycerol-3-phosphate dehydrogenase [NAD(+)], cytoplasmic (GPD1, P21695); 1-Acyl-sn-glycerol-3-phosphate acyltransferase epsilon (AGPAT5, Q9NUQ2); Phosphatidate cytidylyltransferase 2 (CDS2, O95674); CDP-diacylglycerol--glycerol-3-phosphate 3-phosphatidyltransferase, mitochondrial (PGS1, Q32NB8); Phosphatidylglycerophosphatase and protein-tyrosine phosphatase 1 (PTPMT1, Q8WUK0); Cardiolipin synthase (CRLS1, Q9UJA2); Glycerol-3-phosphate acyltransferase

Genes in the diagram:
GPAM

Metabolites:
Coenzyme A; Cytidine monophosphate; Cytidine triphosphate; Dihydroxyacetone phosphate; Eicosadienoyl-CoA; Glycerol 3-phosphate; Hydrogen Ion; LysoPA(20:2(11Z,14Z)/0:0); NAD; NADH; Osbondoyl-CoA; PA(20:2(11Z,14Z)/22:5(4Z,7Z,10Z,13Z,16Z)); PG(16:0/16:0); Phosphate; Pyrophosphate; Water

Reactions among these elements:
1. Dihydroxyacetone phosphate + NADH => Glycerol 3-phosphate + NAD; catalysed by Glycerol-3-phosphate dehydrogenase [NAD(+)], cytoplasmic (GPD1)
2. Eicosadienoyl-CoA + Glycerol 3-phosphate => Coenzyme A + LysoPA(20:2(11Z,14Z)/0:0); catalysed by Glycerol-3-phosphate acyltransferase (GPAM)
3. LysoPA(20:2(11Z,14Z)/0:0) + Osbondoyl-CoA => Coenzyme A + PA(20:2(11Z,14Z)/22:5(4Z,7Z,10Z,13Z,16Z)); catalysed by 1-Acyl-sn-glycerol-3-phosphate acyltransferase epsilon

References:
PMID 16678169, PMID 21173190, PMID 22409430, PMID 16460752